iCZ843_H_2 (abzuniga22/gem3): Exchange and demand reactions
Organism: an organism or community that the file does not name
48 reactions.

Boundary reactions, extracellular, closed by default: photon (380 to 750 nm, visible spectrum); D-Ribose; L-Histidine; acetamide; Allantoate; L-Glutamine; Urate; L-Leucine; L-Arginine; Sulfur; Selenite; D-Lactate; 6-Mercaptopurine; Thioguanine; Tegafur; 5-Fluorouracil; Citalopram; Lidocaine; met-L; trp-L.

Boundary reactions, chloroplast, enters the system: starch n=300 repeat units (80 repeat units amylose, 220 repeat units amylopectin, corresponds to maize starch).

Boundary reactions, chloroplast, leaves the system: Apotransferrin; Isocitrate; Sodium; Nitric oxide; photon (417 to 472 nm, indigo/blue); Photon (451 to 526 nm, blue/green); photon (608 to 666 nm, orange/red).

Boundary reactions, cytoplasm, leaves the system: Asn(-b1)GlcNAc(4-b1)GlcNAc(4-b1)Man[(6-a1)Man](3-a1)Man; Calcitriol; Ferricytochrome b5; Homocarnosine; L-Leucyl-tRNA(Leu); Sodium; photon (281 to 306 nm, UVB).

Boundary reactions, mitochondrion, leaves the system: (R)-3-Hydroxybutanoate; L-Glutamate 5-semialdehyde; Sodium; Ureidoglycine; (-)-Ureidoglycolate.

Boundary reactions, glyoxysome, leaves the system: (R)-3-Hydroxybutanoate; Sodium.

Boundary reactions, thylakoid, leaves the system: O2 (Dummy metabolite to resolve Type IV path); photon (406 to 454 nm, indigo/blue); photon (378 to 482 nm, violet/blue); photon (659 to 684 nm, red); photon (662 to 691 nm, red).

Boundary reactions, extracellular, both ways: glc-A.